peptidoglycan recycling II in an organism or community that the file does not name
Subsystem of 1_base (AuReMe/MeneVal), a genome-scale metabolic model of an organism or community that the file does not name. It holds 5 reactions and 9 genes.

- GlcNAc-1,6-anhMurNAc-L-Ala-γ-D-Glu-DAP-D-Ala + H2O => N-acetyl-β-D-glucosamine-1,6-anhydro-N-acetyl-β-D-muramate + L-alanyl-γ-D-glutamyl-meso-2,6-diaminopimeloyl-D-alanine in the cytosol. N-acetylmuramoyl-L-alanine amidase amiC precursor, encoded by (c5253) or (c0129) or (c2969) or (c3411) or (c1000).
- N-acetyl-β-D-glucosamine-1,6-anhydro-N-acetyl-β-D-muramate + H2O => N-acetyl-β-D-glucosamine + 1,6-anhydro-N-acetyl-β-muramate in the cytosol. Beta-hexosaminidase, encoded by c1380.
- 1,6-anhydro-N-acetyl-β-muramate + ATP + H2O => H+ + N-acetyl-D-muramate 6-phosphate + ADP in the cytosol. ATP:1,6-anhydro-N-acetyl-beta-muramate 6-phosphotransferase, encoded by c2032.
- L-alanyl-γ-D-glutamyl-meso-2,6-diaminopimeloyl-D-alanine + H2O => L-alanyl-γ-D-glutamyl-meso-diaminopimelate + D-alanine in the cytosol. Muramoyltetrapeptide carboxypeptidase, encoded by c1641.
- ATP + UDP-N-acetyl-α-D-muramate + L-alanyl-γ-D-glutamyl-meso-diaminopimelate => phosphate + H+ + UDP-N-acetyl-α-D-muramoyl-L-alanyl-γ-D-glutamyl-meso-2,6-diaminopimelate + ADP in the cytosol. UDP-N-acetylmuramate:L-alanyl-gamma-D-glutamyl- meso-diaminopimelate ligase, encoded by c5331.